AGORA2 Salmonella enterica subsp enterica serovar Enteritidis str PT23: Aminosugar metabolism
Organism: Salmonella enterica subsp enterica serovar Enteritidis str PT23
19 reactions and 30 genes.

1. N-Acetylneuraminate lyase, EC 4.1.3.3
   N-acetylneuraminate => N-acetyl-D-mannosamine + Pyruvate  (cytosol)
   Genes: (WP_001029665.1 or SEE23_RS28000) or (WP_001029665.1 or SEE23_RS28000)
   Rhea 23299; KEGG R01811; MetaNetX MNXR95296

2. N-Acetyl-D-Mannosamine Kinase, EC 2.7.1.60
   N-acetyl-D-mannosamine + ATP => N-acetyl-D-mannosamine 6-phosphate(2-) + ADP + proton  (cytosol)
   Genes: WP_000208970.1 or SEE23_RS27985
   Rhea 25256; KEGG R02705; MetaNetX MNXR95805

3. N-acetylmannosamine 6-phosphate epimerase, EC 5.1.3.9
   N-acetyl-D-mannosamine 6-phosphate(2-) <=> N-acetyl-D-glucosamine 6-phosphate(2-)  (cytosol)
   Genes: WP_000054241.1 or WP_000054439.1 or SEE23_RS27990 or SEE23_RS43820
   MetaNetX MNXR81674

4. Phosphoacetylglucosamine Mutase, EC 5.4.2.3
   N-acetyl-D-glucosamine 6-phosphate(2-) <=> N-Acetyl-D-glucosamine 1-phosphate  (cytosol)
   Genes: SEE23_RS28705 or WP_000816454.1
   MetaNetX MNXR95250

5. UDP-N-Acetylglucosamine Diphosphorylase, EC 2.7.7.23
   N-Acetyl-D-glucosamine 1-phosphate + proton + UTP => Diphosphate + UDP-N-acetyl-alpha-D-glucosamine(2-)  (cytosol)
   Genes: 696868.4.2009_5_4.peg
   MetaNetX MNXR105033

6. UDP-N-acetylglucosamine 2-epimerase, EC 5.1.3.14
   UDP-N-acetyl-alpha-D-glucosamine(2-) <=> UDP-N-acetyl-D-mannosamine  (cytosol)
   Genes: SEE23_RS32625 or WP_000866685.1
   MetaNetX MNXR55976

7. UDP-N-acetyl-D-mannosamine oxidoreductase, EC 1.1.1.336
   Water + 2 Nicotinamide adenine dinucleotide + UDP-N-acetyl-D-mannosamine => 3 proton + 2 Nicotinamide adenine dinucleotide - reduced + UDP-N-acetyl-D-mannosaminouronate  (cytosol)
   Genes: SEE23_RS32620 or WP_000011238.1
   MetaNetX MNXR55975

8. UDP-N-acetyl-D-glucosamine 2-epimerase (Hydrolysis), EC 3.2.1.183, 5.1.3.14, 5.1.3.7
   Water + UDP-N-acetyl-alpha-D-glucosamine(2-) <=> N-acetyl-D-mannosamine + proton + UDP  (cytosol)
   Genes: SEE23_RS32625 or WP_000866685.1
   KEGG R00414; MetaNetX MNXR105025

9. UDP-N-Acetylglucosamine 4-Epimerase, EC 5.1.3.7
   UDP-N-acetyl-alpha-D-glucosamine(2-) <=> UDP-N-acetyl-D-galactosamine(2-)  (cytosol)
   Genes: SEE23_RS45975 or (SEE23_RS33625 or WP_001265465.1 or SEE23_RS45975)
   MetaNetX MNXR55978

10. UDP-N-acetylglucosamine acyltransferase, EC 2.3.1.129
   (R)-3-Hydroxytetradecanoyl-[acyl-carrier protein] + UDP-N-acetyl-alpha-D-glucosamine(2-) <=> acyl carrier protein + UDP-3-O-(3-hydroxytetradecanoyl)-N-acetylglucosamine  (cytosol)
   Genes: SEE23_RS37060 or WP_000565950.1
   MetaNetX MNXR38095

11. UDP-N-acetylglucosamine 1-carboxyvinyltransferase (EC 2.5.1.7)
   Phosphoenolpyruvate + UDP-N-acetyl-alpha-D-glucosamine(2-) <=> hydrogenphosphate + UDP-N-acetyl-3-O-(1-carboxyvinyl)-D-glucosamine  (cytosol)
   Genes: SEE23_RS27840 or WP_000357287.1
   MetaNetX MNXR55980

12. N-Acetylglucosamine-6-Phosphate Deacetylase, EC 3.5.1.25
   N-acetyl-D-glucosamine 6-phosphate(2-) + Water => Acetate + D-Glucosamine 6-phosphate  (cytosol)
   Genes: SEE23_RS36620 or WP_000271186.1
   Rhea 22939; KEGG R02059; MetaNetX MNXR95528

13. Glucosamine-6-Phosphate Deaminase, EC 3.5.99.6
   D-Glucosamine 6-phosphate + Water => D-Fructose 6-phosphate + Ammonium  (cytosol)
   Genes: WP_001237059.1 or SEE23_RS36625
   Rhea 12175; KEGG R00765; MetaNetX MNXR99905

14. Glutamine-Fructose-6-Phosphate Transaminase, EC 2.6.1.16
   D-Fructose 6-phosphate + L-glutamine => D-Glucosamine 6-phosphate + L-glutamate  (cytosol)
   Genes: 696868.4.2008.peg or 696868.4.2504.peg
   MetaNetX MNXR100107

15. Hexosaminidase, EC 3.2.1.52
   N,N-diacetylchitobiose + Water <=> 2 N-acetyl-D-glucosamine  (cytosol)
   Genes: WP_000529340.1
   MetaNetX MNXR5635

16. N-Acetylglucosamine Kinase, EC 2.7.1.59
   N-acetyl-D-glucosamine + ATP => N-acetyl-D-glucosamine 6-phosphate(2-) + ADP + proton  (cytosol)
   Rhea 17420; KEGG R01201; MetaNetX MNXR95249

17. CDPglucose 4,6-hydro-lyase, EC 4.2.1.45
   CDPglucose => CDP-4-dehydro-6-deoxy-D-glucose + Water  (cytosol)
   Genes: SEE23_RS33615
   MetaNetX MNXR15051

18. UDPglucosamine 4-epimerase
   UDP-glucosamine <=> UDP-galactosamine  (cytosol)
   Genes: SEE23_RS33625 or SEE23_RS45975 or WP_001265465.1

19. Hexokinase (D-Glucosamine:ATP), EC 2.7.1.1, 2.7.1.8
   ATP + D-Glucosamine => ADP + D-Glucosamine 6-phosphate + proton  (cytosol)
   Rhea 10951; KEGG R01961; MetaNetX MNXR100613

Genes: SEE23_RS28705, WP_000816454.1, WP_001029665.1, SEE23_RS28000, SEE23_RS36620, WP_000271186.1, WP_000529340.1, WP_000054241.1, WP_000054439.1, SEE23_RS27990, SEE23_RS43820, WP_000208970.1, SEE23_RS27985, SEE23_RS33615, SEE23_RS33625, SEE23_RS45975, WP_001265465.1, WP_001237059.1, SEE23_RS36625, 696868.4.2008.peg, 696868.4.2504.peg, SEE23_RS32620, WP_000011238.1, SEE23_RS32625, WP_000866685.1, SEE23_RS37060, WP_000565950.1, SEE23_RS27840, WP_000357287.1, 696868.4.2009_5_4.peg